2-Acyl-sn-glycero-3-phosphoethanolamine (N-C12:0) metabolism (SMP0678927)

Organism: Bacteroides eggerthii
Category: Metabolite Pathway / Metabolic
Propagated by homology from SMP0653513

Description:
The metabolism of 1-Acyl-sn-glycero-3-phosphoethanolamine compounds represents a tightly coordinated sequence of biosynthetic and degradative processes that connect lipid metabolism with central carbon pathways such as glycolysis. The pathway typically begins with the formation of glycerol 3-phosphate, generated through the NADPH-dependent reduction of dihydroxyacetone phosphate (DHAP) by glycerol-3-phosphate dehydrogenase, linking the lipid pathway to glycolytic intermediates. This glycerol 3-phosphate then serves as a foundational scaffold for phospholipid biosynthesis. In the first acylation step, glycerol-3-phosphate acyltransferase transfers an acyl group from a corresponding acyl-CoA (such as lauroyl-, myristoyl-, or palmitoyl-CoA) to the sn-1 position, producing a lysophosphatidic acid (LysoPA) species. A second acyl chain, typically unsaturated, is added at the sn-2 position by 1-acylglycerol-3-phosphate O-acyltransferase, forming a fully acylated phosphatidic acid (PA). This PA is then activated by CDP-diglyceride synthetase using cytidine triphosphate (CTP) to yield CDP-diacylglycerol (CDP-DG), a key intermediate in the biosynthesis of phospholipids. Through the action of phosphatidylserine synthase, L-serine is incorporated to form phosphatidylserine (PS), which is subsequently decarboxylated by phosphatidylserine decarboxylase to produce phosphatidylethanolamine (PE). This PE can then undergo N-acylation of its ethanolamine headgroup, catalyzed by phospholipase A1, which transfers an additional acyl group (often saturated) from an acyl-CoA to form 1-Acyl-sn-glycero-3-phosphoethanolamine (N-acyl-PE). At this point, the N-acyl-PE molecule may function as a membrane-associated signaling or structural lipid. However, it can also be routed back into central metabolism. Glycerophosphoryl diester phosphodiesterase hydrolyzes the compound to yield 1-acyl-sn-glycerol 3-phosphate, ethanolamine, and a proton. The liberated ethanolamine is further catabolized by ethanolamine ammonia-lyase, which converts it into acetaldehyde and ammonia. Acetaldehyde is then oxidized by acetaldehyde dehydrogenase in the presence of NAD⁺ and Coenzyme A to form acetyl-CoA, a core metabolic intermediate that feeds directly into the TCA cycle or glycolysis via the acetyl-CoA.